One subsystem of Generated by homology with MetaCyc database (JunGeng/Microbiota-D3), a genome-scale metabolic model of Turicibacter sanguinis: 5 reactions and 6 genes.

1. 1,3-propanediol dehydrogenase
   1,3-propanediol + NADP+ <=> 3-hydroxypropionaldehyde + NADPH + H+  (system)
   Genes: WP_055277614.1

2. glucokinase;alpha-D-glucopyranose 6-kinase;ATP:D-glucose 6-phosphotransferase;hexokinase, EC 2.7.1.1, 2.7.1.2
   ATP + D-Glucose => ADP + D-glucose-6-phosphate + H+  (system)
   Genes: WP_055276242.1 or WP_082411188.1

3. phosphohexose isomerase;phosphoglucose isomerase;glucose-6-phosphate isomerase;Glucose-6-phosphate isomerase;glucose 6-phosphate isomerase, EC 5.3.1.9
   D-glucose-6-phosphate <=> beta-D-fructofuranose 6-phosphate  (system)
   Genes: WP_055244682.1

4. 6-phosphofructokinase;6-phosphofructose kinase, EC 2.7.1.11
   ATP + beta-D-fructofuranose 6-phosphate => ADP + beta-D-fructose 1,6-bisphosphate + H+  (system)
   Genes: WP_055243861.1

5. fructose-bisphosphate aldolase;fructose-1,6-bisphosphate aldolase;D-fructose-1,6-bisphosphate D-glyceraldehyde-3-phosphate-lyase (glycerone-phosphate-forming);fructose bisphosphate aldolase;D-fructose 1,6-bisphosphate aldolase, EC 4.1.2.13
   beta-D-fructose 1,6-bisphosphate <=> glycerone phosphate + D-glyceraldehyde 3-phosphate  (system)
   Genes: WP_055241894.1

Subsystem: 1,3-propanediol biosynthesis (engineered)